A KEGG organism pathway
Organism: Shigella boydii Sb227 (serotype 4) (Prokaryotes > Bacteria > Enterobacteria > Shigella)
Genes are placed on KEGG's reference pathway by orthology. The organism may not use every step.

Reaction sequence 1
1. beta-D-Glucose 6-phosphate => D-Glucono-1,5-lactone 6-phosphate. beta-D-Glucose 6-phosphate + NADP+ <=> D-Glucono-1,5-lactone 6-phosphate + NADPH + H+ (R02736, EC 1.1.1.363, 1.1.1.49). Catalysed by glucose-6-phosphate 1-dehydrogenase: zwf (SBO_1160). Alternatively: beta-D-Glucose 6-phosphate + NAD+ <=> D-Glucono-1,5-lactone 6-phosphate + NADH + H+ (R10907, EC 1.1.1.363). Catalysed by glucose-6-phosphate 1-dehydrogenase: zwf.
2. D-Glucono-1,5-lactone 6-phosphate => 6-Phospho-D-gluconate. D-Glucono-1,5-lactone 6-phosphate + H2O <=> 6-Phospho-D-gluconate (R02035, EC 3.1.1.31). Catalysed by 6-phosphogluconolactonase: ybhE (SBO_0654).
3. 6-Phospho-D-gluconate => D-Ribulose 5-phosphate. 6-Phospho-D-gluconate + NADP+ <=> D-Ribulose 5-phosphate + CO2 + NADPH + H+ (R01528, EC 1.1.1.44). Catalysed by 6-phosphogluconate dehydrogenase: gnd (SBO_0858). Alternatively: 6-Phospho-D-gluconate + NAD+ <=> D-Ribulose 5-phosphate + CO2 + NADH + H+ (R10221, EC 1.1.1.343). Catalysed by 6-phosphogluconate dehydrogenase: gnd.
4. D-Ribulose 5-phosphate <=> D-Xylulose 5-phosphate (R01529, EC 5.1.3.1). Catalysed by ribulose-phosphate 3-epimerase: rpe (SBO_3373).
5. From the product of step 3: D-Ribulose 5-phosphate <=> D-Ribose 5-phosphate. D-Ribose 5-phosphate <=> D-Ribulose 5-phosphate (R01056, EC 5.3.1.6). Catalysed by ribose 5-phosphate isomerase A: rpiA (SBO_3079); ribose 5-phosphate isomerase B: rpiB (SBO_4116).
6. D-Ribose 5-phosphate + D-Xylulose 5-phosphate <=> Sedoheptulose 7-phosphate + D-Glyceraldehyde 3-phosphate. Sedoheptulose 7-phosphate + D-Glyceraldehyde 3-phosphate <=> D-Ribose 5-phosphate + D-Xylulose 5-phosphate (R01641, EC 2.2.1.1). Catalysed by transketolase: tktA (SBO_3054).
7. Sedoheptulose 7-phosphate + D-Glyceraldehyde 3-phosphate <=> D-Erythrose 4-phosphate + D-Fructose 6-phosphate (R08575, EC 2.2.1.2). Catalysed by transaldolase: talB (SBO_0009).
8. D-Erythrose 4-phosphate + D-Xylulose 5-phosphate <=> D-Fructose 6-phosphate + D-Glyceraldehyde 3-phosphate. D-Fructose 6-phosphate + D-Glyceraldehyde 3-phosphate <=> D-Erythrose 4-phosphate + D-Xylulose 5-phosphate (R01067, EC 2.2.1.1). Catalysed by transketolase: tktA.
9. D-Fructose 6-phosphate <=> alpha-D-Glucose 6-phosphate. alpha-D-Glucose 6-phosphate <=> D-Fructose 6-phosphate (R13199, EC 5.3.1.9). Catalysed by glucose-6-phosphate isomerase: pgi (SBO_4053).
10. alpha-D-Glucose 6-phosphate <=> beta-D-Glucose 6-phosphate (R02739, EC 5.3.1.9). Catalysed by glucose-6-phosphate isomerase: pgi.

Reaction sequence 2
1. alpha-D-Glucose => alpha-D-Glucose 6-phosphate. ATP + alpha-D-Glucose <=> ADP + alpha-D-Glucose 6-phosphate (R01786, EC 2.7.1.2). Catalysed by glucokinase: glk (SBO_2414).
2. alpha-D-Glucose 6-phosphate <=> D-Fructose 6-phosphate. Reaction R13199 (pgi), as in step 9 of reaction sequence 1.
3. D-Fructose 6-phosphate => D-Fructose 1,6-bisphosphate. ATP + D-Fructose 6-phosphate <=> ADP + D-Fructose 1,6-bisphosphate (R00756, EC 2.7.1.11). Catalysed by 6-phosphofructokinase 1: pfkA (SBO_3933); 6-phosphofructokinase 2: pfkB (SBO_1367).
4. D-Fructose 1,6-bisphosphate <=> Glycerone phosphate + D-Glyceraldehyde 3-phosphate (R01068, EC 4.1.2.13). Catalysed by fructose-bisphosphate aldolase, class II: fba (SBO_3068); fructose-bisphosphate aldolase, class I: SBO_0918.
5. Glycerone phosphate <=> D-Glyceraldehyde 3-phosphate. D-Glyceraldehyde 3-phosphate <=> Glycerone phosphate (R01015, EC 5.3.1.1). Catalysed by triosephosphate isomerase (TIM): tpiA (SBO_3936).
6. D-Glyceraldehyde 3-phosphate <=> 3-Phospho-D-glyceroyl phosphate. D-Glyceraldehyde 3-phosphate + Orthophosphate + NAD+ <=> 3-Phospho-D-glyceroyl phosphate + NADH + H+ (R01061, EC 1.2.1.12). Catalysed by glyceraldehyde 3-phosphate dehydrogenase (phosphorylating): gapA (SBO_1316), gapC (SBO_1671).
7. 3-Phospho-D-glyceroyl phosphate <=> 3-Phospho-D-glycerate. ATP + 3-Phospho-D-glycerate <=> ADP + 3-Phospho-D-glyceroyl phosphate (R01512, EC 2.7.2.3). Catalysed by phosphoglycerate kinase: pgk (SBO_3067).
8. 3-Phospho-D-glycerate <=> 2-Phospho-D-glycerate. 2-Phospho-D-glycerate <=> 3-Phospho-D-glycerate (R01518, EC 5.4.2.11, 5.4.2.12). Catalysed by 2,3-bisphosphoglycerate-dependent phosphoglycerate mutase: gpmA (SBO_0610); 2,3-bisphosphoglycerate-independent phosphoglycerate mutase: yibO (SBO_3618); 2,3-bisphosphoglycerate-dependent phosphoglycerate mutase: gpmB (SBO_4458).
9. 2-Phospho-D-glycerate <=> Phosphoenolpyruvate. 2-Phospho-D-glycerate <=> Phosphoenolpyruvate + H2O (R00658, EC 4.2.1.11). Catalysed by enolase 1/2/3: eno (SBO_2660).
10. Phosphoenolpyruvate => Pyruvate. ATP + Pyruvate <=> ADP + Phosphoenolpyruvate (R00200, EC 2.7.1.40). Catalysed by pyruvate kinase: pykA (SBO_1162), pykF (SBO_1454).

Reaction sequence 3
1. Acetyl-CoA + Oxaloacetate <=> Citrate. Citrate + CoA <=> Acetyl-CoA + H2O + Oxaloacetate (R00351, EC 2.3.3.1). Catalysed by citrate synthase: gltA (SBO_0578).
2. Citrate => Isocitrate. Citrate <=> cis-Aconitate + H2O (R01325, EC 4.2.1.3). Catalysed by aconitate hydratase: ybhJ (SBO_0658); aconitate hydratase 2 / 2-methylisocitrate dehydratase: acnB (SBO_0107). Then: Isocitrate <=> cis-Aconitate + H2O (R01900, EC 4.2.1.3). Catalysed by aconitate hydratase: ybhJ; aconitate hydratase 2 / 2-methylisocitrate dehydratase: acnB. Alternatively: Citrate <=> Isocitrate (R01324, EC 4.2.1.3). Catalysed by aconitate hydratase: ybhJ; aconitate hydratase 2 / 2-methylisocitrate dehydratase: acnB.
3. Isocitrate => 2-Oxoglutarate. Isocitrate + NADP+ <=> Oxalosuccinate + NADPH + H+ (R01899, EC 1.1.1.42). Catalysed by isocitrate dehydrogenase: icdA (SBO_1903). Then: Oxalosuccinate <=> 2-Oxoglutarate + CO2 (R00268, EC 1.1.1.42). Catalysed by isocitrate dehydrogenase: icdA. Alternatively: Isocitrate + NADP+ <=> 2-Oxoglutarate + CO2 + NADPH + H+ (R00267, EC 1.1.1.42). Catalysed by isocitrate dehydrogenase: icdA.
4. 2-Oxoglutarate + Enzyme N6-(lipoyl)lysine => [Dihydrolipoyllysine-residue succinyltransferase] S-succinyldihydrolipoyllysine. 2-Oxoglutarate + Thiamin diphosphate <=> 3-Carboxy-1-hydroxypropyl-ThPP + CO2 (R00621, EC 1.2.4.2). Catalysed by 2-oxoglutarate dehydrogenase E1 component: sucA (SBO_0584). Then: 3-Carboxy-1-hydroxypropyl-ThPP + Enzyme N6-(lipoyl)lysine <=> [Dihydrolipoyllysine-residue succinyltransferase] S-succinyldihydrolipoyllysine + Thiamin diphosphate (R03316, EC 1.2.4.2). Catalysed by 2-oxoglutarate dehydrogenase E1 component: sucA. Alternatively: 2-Oxoglutarate + Enzyme N6-(lipoyl)lysine <=> [Dihydrolipoyllysine-residue succinyltransferase] S-succinyldihydrolipoyllysine + CO2 (R01700, EC 1.2.4.2). Catalysed by 2-oxoglutarate dehydrogenase E1 component: sucA.
5. [Dihydrolipoyllysine-residue succinyltransferase] S-succinyldihydrolipoyllysine => Succinyl-CoA + Enzyme N6-(dihydrolipoyl)lysine. Succinyl-CoA + Enzyme N6-(dihydrolipoyl)lysine <=> CoA + [Dihydrolipoyllysine-residue succinyltransferase] S-succinyldihydrolipoyllysine (R02570, EC 2.3.1.61). Catalysed by 2-oxoglutarate dehydrogenase E2 component (dihydrolipoamide succinyltransferase): sucB (SBO_0585).
6. Enzyme N6-(dihydrolipoyl)lysine => Enzyme N6-(lipoyl)lysine. Enzyme N6-(dihydrolipoyl)lysine + NAD+ <=> Enzyme N6-(lipoyl)lysine + NADH + H+ (R07618, EC 1.8.1.4). Catalysed by dihydrolipoyl dehydrogenase: lpdA (SBO_0105).
7. Succinyl-CoA <=> Succinate. ATP + Succinate + CoA <=> ADP + Orthophosphate + Succinyl-CoA (R00405, EC 6.2.1.5). Catalysed by succinyl-CoA synthetase alpha subunit: sucD (SBO_0587); succinyl-CoA synthetase beta subunit: sucC (SBO_0586).
8. Succinate <=> Fumarate. Quinone + Succinate <=> Hydroquinone + Fumarate (R02164, EC 1.3.5.1). Catalysed by succinate dehydrogenase flavoprotein subunit: sdhA (SBO_0581); succinate dehydrogenase iron-sulfur subunit: sdhB (SBO_0582); succinate dehydrogenase cytochrome b subunit: sdhC (SBO_0579); succinate dehydrogenase membrane anchor subunit: sdhD (SBO_0580); succinate dehydrogenase flavoprotein subunit: frdA (SBO_4302); succinate dehydrogenase iron-sulfur subunit: frdB (SBO_4303); succinate dehydrogenase subunit C: frdC (SBO_4304); succinate dehydrogenase subunit D: frdD (SBO_4305).
9. Fumarate <=> (S)-Malate. (S)-Malate <=> Fumarate + H2O (R01082, EC 4.2.1.2). Catalysed by fumarate hydratase, class I: fumA (SBO_1524), fumB (SBO_4326); fumarate hydratase, class II: fumC (SBO_1525).
10. (S)-Malate => Oxaloacetate. (S)-Malate + NAD+ <=> Oxaloacetate + NADH + H+ (R00342, EC 1.1.1.37). Catalysed by malate dehydrogenase: mdh (SBO_3153). Alternatively: (S)-Malate + Quinone <=> Oxaloacetate + Hydroquinone (R00361, EC 1.1.5.4). Catalysed by malate dehydrogenase (quinone): yojH (SBO_2097).

Reaction sequence 4
1. beta-D-Glucose 6-phosphate => D-Glucono-1,5-lactone 6-phosphate. Reaction R02736 (zwf), as in step 1 of reaction sequence 1.
2. D-Glucono-1,5-lactone 6-phosphate => 6-Phospho-D-gluconate. Reaction R02035 (ybhE), as in step 2 of reaction sequence 1.
3. 6-Phospho-D-gluconate => 2-Dehydro-3-deoxy-6-phospho-D-gluconate. 6-Phospho-D-gluconate <=> 2-Dehydro-3-deoxy-6-phospho-D-gluconate + H2O (R02036, EC 4.2.1.12). Catalysed by phosphogluconate dehydratase: edd (SBO_1159).
4. 2-Dehydro-3-deoxy-6-phospho-D-gluconate <=> D-Glyceraldehyde 3-phosphate + Pyruvate (R05605, EC 4.1.2.14). Catalysed by 2-dehydro-3-deoxyphosphogluconate aldolase / (4S)-4-hydroxy-2-oxoglutarate aldolase: eda (SBO_1158).

Reaction sequence 5
1. Glycine + Lipoylprotein <=> [Protein]-S8-aminomethyldihydrolipoyllysine + CO2 (R03425, EC 1.4.4.2). Catalysed by glycine cleavage system P protein (glycine dehydrogenase): gcvP (SBO_3089).
2. [Protein]-S8-aminomethyldihydrolipoyllysine + Tetrahydrofolate <=> Dihydrolipoylprotein + 5,10-Methylenetetrahydrofolate + Ammonia (R04125, EC 2.1.2.10). Catalysed by glycine cleavage system T protein (aminomethyltransferase): gcvT (SBO_3087).
3. Dihydrolipoylprotein => Lipoylprotein. Dihydrolipoylprotein + NAD+ <=> Lipoylprotein + NADH + H+ (R03815, EC 1.8.1.4). Catalysed by dihydrolipoyl dehydrogenase: lpdA.
4. From the substrate of step 2: Glycine + Tetrahydrofolate => Ammonia + 5,10-Methylenetetrahydrofolate. Glycine + Tetrahydrofolate + NAD+ <=> 5,10-Methylenetetrahydrofolate + Ammonia + CO2 + NADH + H+ (R01221, EC 1.4.1.27). Catalysed by glycine cleavage system P protein (glycine dehydrogenase): gcvP; dihydrolipoyl dehydrogenase: lpdA; glycine cleavage system T protein (aminomethyltransferase): gcvT; glycine cleavage system H protein: gcvH (SBO_3088).

Reaction sequence 6
1. 3-Phospho-D-glycerate => 3-Phosphonooxypyruvate. 3-Phospho-D-glycerate + NAD+ <=> 3-Phosphonooxypyruvate + NADH + H+ (R01513, EC 1.1.1.95). Catalysed by D-3-phosphoglycerate dehydrogenase / 2-oxoglutarate reductase: SBO_2700, serA (SBO_3080).
2. 3-Phosphonooxypyruvate => O-Phospho-L-serine. O-Phospho-L-serine + 2-Oxoglutarate <=> 3-Phosphonooxypyruvate + L-Glutamate (R04173, EC 2.6.1.52). Catalysed by phosphoserine aminotransferase: serC (SBO_2193).
3. O-Phospho-L-serine => L-Serine. O-Phospho-L-serine + H2O <=> L-Serine + Orthophosphate (R00582, EC 3.1.3.3). Catalysed by phosphoserine phosphatase: serB (SBO_4451).

Reaction sequence 7
1. Pyruvate + Thiamin diphosphate => 2-(alpha-Hydroxyethyl)thiamine diphosphate. Pyruvate + Thiamin diphosphate <=> 2-(alpha-Hydroxyethyl)thiamine diphosphate + CO2 (R00014, EC 1.2.4.1). Catalysed by pyruvate dehydrogenase E1 component: aceE (SBO_0103).
2. 2-(alpha-Hydroxyethyl)thiamine diphosphate + Enzyme N6-(lipoyl)lysine <=> [Dihydrolipoyllysine-residue acetyltransferase] S-acetyldihydrolipoyllysine + Thiamin diphosphate (R03270, EC 1.2.4.1). Catalysed by pyruvate dehydrogenase E1 component: aceE.
3. [Dihydrolipoyllysine-residue acetyltransferase] S-acetyldihydrolipoyllysine => Acetyl-CoA + Enzyme N6-(dihydrolipoyl)lysine. Acetyl-CoA + Enzyme N6-(dihydrolipoyl)lysine <=> CoA + [Dihydrolipoyllysine-residue acetyltransferase] S-acetyldihydrolipoyllysine (R02569, EC 2.3.1.12). Catalysed by pyruvate dehydrogenase E2 component (dihydrolipoyllysine-residue acetyltransferase): aceF (SBO_0104).
  Alternative to steps 1-3: Pyruvate => Acetyl-CoA. Pyruvate + CoA + NAD+ <=> Acetyl-CoA + CO2 + NADH + H+ (R00209, EC 1.2.1.104). Catalysed by pyruvate dehydrogenase E1 component: aceE; dihydrolipoyl dehydrogenase: lpdA; pyruvate dehydrogenase E2 component (dihydrolipoyllysine-residue acetyltransferase): aceF. Alternatively: 2 Reduced ferredoxin + Acetyl-CoA + CO2 + 2 H+ <=> 2 Oxidized ferredoxin + Pyruvate + CoA (R01196, EC 1.2.7.1). Catalysed by pyruvate-ferredoxin/flavodoxin oxidoreductase: ydbK (SBO_1688). Alternatively: Pyruvate + CoA + Oxidized flavodoxin <=> Acetyl-CoA + CO2 + Reduced flavodoxin (R10866, EC 1.2.8.1). Catalysed by pyruvate-ferredoxin/flavodoxin oxidoreductase: ydbK.
4. Enzyme N6-(dihydrolipoyl)lysine => Enzyme N6-(lipoyl)lysine. Reaction R07618 (lpdA), as in step 6 of reaction sequence 3.

Reaction sequence 8
1. L-Serine => O-Acetyl-L-serine. L-Serine + Acetyl-CoA <=> O-Acetyl-L-serine + CoA (R00586, EC 2.3.1.30). Catalysed by serine O-acetyltransferase: cysE (SBO_3613).
2. O-Acetyl-L-serine + Hydrogen sulfide => L-Cysteine. O-Acetyl-L-serine + Hydrogen sulfide <=> L-Cysteine + Acetate (R00897, EC 2.5.1.47). Catalysed by cysteine synthase: cysK (SBO_2438).

Reaction sequence 9
1. Acetyl-CoA <=> Acetyl phosphate. Acetyl-CoA + Orthophosphate <=> CoA + Acetyl phosphate (R00230, EC 2.3.1.8). Catalysed by phosphate acetyltransferase: pta (SBO_2332).
2. Acetyl phosphate <=> Acetate. ATP + Acetate <=> ADP + Acetyl phosphate (R00315, EC 2.7.2.1). Catalysed by acetate kinase: ackA (SBO_2331).

Reaction sequence 10 (genes listed for only part of it)
1. CO2 + D-Ribulose 1,5-bisphosphate => 3-Phospho-D-glycerate. Reaction R00024. No gene is listed for this step.
2. 3-Phospho-D-glycerate <=> 3-Phospho-D-glyceroyl phosphate. Reaction R01512 (pgk), as in step 7 of reaction sequence 2.
3. 3-Phospho-D-glyceroyl phosphate <=> D-Glyceraldehyde 3-phosphate. Reaction R01061 (gapA, gapC), as in step 6 of reaction sequence 2.
4. D-Glyceraldehyde 3-phosphate <=> Glycerone phosphate. Reaction R01015 (tpiA), as in step 5 of reaction sequence 2.
5. D-Glyceraldehyde 3-phosphate + Glycerone phosphate <=> D-Fructose 1,6-bisphosphate. Reaction R01068 (fba, SBO_0918), as in step 4 of reaction sequence 2.
6. D-Fructose 1,6-bisphosphate => D-Fructose 6-phosphate. D-Fructose 1,6-bisphosphate + H2O <=> D-Fructose 6-phosphate + Orthophosphate (R00762, EC 3.1.3.11). Catalysed by fructose-1,6-bisphosphatase II: yggF (SBO_3058), glpX (SBO_3942); fructose-1,6-bisphosphatase I: fbp (SBO_4214).
7. D-Fructose 6-phosphate + D-Glyceraldehyde 3-phosphate <=> D-Erythrose 4-phosphate + D-Xylulose 5-phosphate. Reaction R01067 (tktA), as in step 8 of reaction sequence 1.
8. D-Erythrose 4-phosphate + Glycerone phosphate => Sedoheptulose 1,7-bisphosphate. Sedoheptulose 1,7-bisphosphate <=> Glycerone phosphate + D-Erythrose 4-phosphate (R01829, EC 4.1.2.13). Catalysed by fructose-bisphosphate aldolase, class II: fba; fructose-bisphosphate aldolase, class I: SBO_0918.
9. From the product of step 7: D-Erythrose 4-phosphate + D-Fructose 6-phosphate <=> Sedoheptulose 7-phosphate + D-Glyceraldehyde 3-phosphate. Reaction R08575 (talB), as in step 7 of reaction sequence 1.
10. From the product of step 8: Sedoheptulose 1,7-bisphosphate => Sedoheptulose 7-phosphate. Reaction R01845. No gene is listed for this step.
11. Sedoheptulose 7-phosphate + D-Glyceraldehyde 3-phosphate <=> D-Ribose 5-phosphate + D-Xylulose 5-phosphate. Reaction R01641 (tktA), as in step 6 of reaction sequence 1.
12. D-Ribose 5-phosphate <=> D-Ribulose 5-phosphate. Reaction R01056 (rpiA, rpiB), as in step 5 of reaction sequence 1.
13. From the product of step 11: D-Xylulose 5-phosphate <=> D-Ribulose 5-phosphate. Reaction R01529 (rpe), as in step 4 of reaction sequence 1.
14. D-Ribulose 5-phosphate => D-Ribulose 1,5-bisphosphate. Reaction R01523. No gene is listed for this step.

Reaction sequence 11 (genes listed for only part of it)
1. Acetyl-CoA <=> Pyruvate. Reaction R01196 (ydbK), as in the alternative to steps 1-3 of reaction sequence 7. Alternatively: Reaction R10866 (ydbK), as in the alternative to steps 1-3 of reaction sequence 7.
2. Pyruvate => Phosphoenolpyruvate. ATP + Pyruvate + H2O <=> AMP + Phosphoenolpyruvate + Orthophosphate (R00199, EC 2.7.9.2). Catalysed by pyruvate, water dikinase: ppsA (SBO_1427).
3. Phosphoenolpyruvate => Oxaloacetate. Orthophosphate + Oxaloacetate <=> H2O + Phosphoenolpyruvate + CO2 (R00345, EC 4.1.1.31). Catalysed by phosphoenolpyruvate carboxylase: ppc (SBO_3975).
4. Oxaloacetate <=> (S)-Malate. Reaction R00342 (mdh), as in step 10 of reaction sequence 3.
5. (S)-Malate <=> Fumarate. Reaction R01082 (fumA, fumB, fumC), as in step 9 of reaction sequence 3.
6. Fumarate <=> Succinate. Reaction R02164 (sdhA, sdhB, sdhC, sdhD, frdA, frdB, frdC, frdD), as in step 8 of reaction sequence 3.
7. Succinate <=> Succinyl-CoA. Reaction R00405 (sucD, sucC), as in step 7 of reaction sequence 3.
8. Succinyl-CoA <=> 2-Oxoglutarate. Reaction R01197. No gene is listed for this step.
9. 2-Oxoglutarate <=> Isocitrate. Reaction R00267 (icdA), as in step 3 of reaction sequence 3.
10. Isocitrate => cis-Aconitate. Reaction R01900 (ybhJ, acnB), as in step 2 of reaction sequence 3.
11. cis-Aconitate => Citrate. Reaction R01325 (ybhJ, acnB), as in step 2 of reaction sequence 3.
12. Citrate => (3S)-Citryl-CoA. Reaction R01322. No gene is listed for this step.
13. (3S)-Citryl-CoA => Oxaloacetate + Acetyl-CoA. Reaction R00354. No gene is listed for this step.

Further reactions
  Acetyl-CoA => Malonyl-CoA. ATP + Acetyl-CoA + HCO3- <=> ADP + Orthophosphate + Malonyl-CoA (R00742, EC 6.4.1.2). Catalysed by acetyl-CoA carboxylase, biotin carboxylase subunit: accC (SBO_3132); acetyl-CoA carboxylase carboxyl transferase subunit alpha: accA (SBO_0173); acetyl-CoA carboxylase carboxyl transferase subunit beta: accD (SBO_2353); acetyl-CoA carboxylase biotin carboxyl carrier protein: accB (SBO_3133).
  3-Hydroxypropionyl-CoA => Propenoyl-CoA. 3-Hydroxypropionyl-CoA <=> Propenoyl-CoA + H2O (R03045, EC 4.2.1.17). Catalysed by 3-hydroxyacyl-CoA dehydrogenase / enoyl-CoA hydratase / 3-hydroxybutyryl-CoA epimerase: SBO_2379.
  Crotonoyl-CoA <=> (S)-3-Hydroxybutanoyl-CoA. (S)-3-Hydroxybutanoyl-CoA <=> Crotonoyl-CoA + H2O (R03026, EC 4.2.1.150, 4.2.1.17). Catalysed by short-chain-enoyl-CoA hydratase: SBO_4243; 3-hydroxyacyl-CoA dehydrogenase / enoyl-CoA hydratase / 3-hydroxybutyryl-CoA epimerase: SBO_2379.
  (S)-3-Hydroxybutanoyl-CoA <=> Acetoacetyl-CoA. (S)-3-Hydroxybutanoyl-CoA + NAD+ <=> Acetoacetyl-CoA + NADH + H+ (R01975, EC 1.1.1.35). Catalysed by 3-hydroxyacyl-CoA dehydrogenase / enoyl-CoA hydratase / 3-hydroxybutyryl-CoA epimerase: SBO_2379.
  Acetoacetyl-CoA <=> Acetyl-CoA. 2 Acetyl-CoA <=> CoA + Acetoacetyl-CoA (R00238, EC 2.3.1.9). Catalysed by acetyl-CoA C-acetyltransferase: yqeF (SBO_2736).
  Glycine => L-Serine. 5,10-Methylenetetrahydrofolate + Glycine + H2O <=> Tetrahydrofolate + L-Serine (R00945, EC 2.1.2.1). Catalysed by glycine hydroxymethyltransferase: glyA (SBO_2579).
  (S)-Malate <=> Pyruvate. (S)-Malate + NAD+ <=> Pyruvate + CO2 + NADH + H+ (R00214, EC 1.1.1.38). Catalysed by malate dehydrogenase (oxaloacetate-decarboxylating): sfcA (SBO_1578).
  10-Formyltetrahydrofolate => 5,10-Methenyltetrahydrofolate. 5,10-Methenyltetrahydrofolate + H2O <=> 10-Formyltetrahydrofolate + H+ (R01655, EC 3.5.4.9). Catalysed by methylenetetrahydrofolate dehydrogenase (NADP+) / methenyltetrahydrofolate cyclohydrolase: folD (SBO_0414).
  5,10-Methenyltetrahydrofolate => 5,10-Methylenetetrahydrofolate. 5,10-Methylenetetrahydrofolate + NADP+ <=> 5,10-Methenyltetrahydrofolate + NADPH (R01220, EC 1.5.1.5). Catalysed by methylenetetrahydrofolate dehydrogenase (NADP+) / methenyltetrahydrofolate cyclohydrolase: folD.
  5,10-Methylenetetrahydrofolate => 5-Methyltetrahydrofolate. 5-Methyltetrahydrofolate + NAD+ <=> 5,10-Methylenetetrahydrofolate + NADH + H+ (R07168, EC 1.5.1.54). Catalysed by methylenetetrahydrofolate reductase (NADH): metF (SBO_3961).
  2-Dehydro-3-deoxy-D-gluconate => 2-Dehydro-3-deoxy-6-phospho-D-gluconate. ATP + 2-Dehydro-3-deoxy-D-gluconate <=> ADP + 2-Dehydro-3-deoxy-6-phospho-D-gluconate (R01541, EC 2.7.1.45). Catalysed by 2-dehydro-3-deoxygluconokinase: kdgK (SBO_3525).
  Oxaloacetate => Phosphoenolpyruvate. ATP + Oxaloacetate <=> ADP + Phosphoenolpyruvate + CO2 (R00341, EC 4.1.1.49). Catalysed by phosphoenolpyruvate carboxykinase (ATP): pckA (SBO_3390).
  (S)-Malate <=> Pyruvate + CO2. (S)-Malate + NADP+ <=> Pyruvate + CO2 + NADPH + H+ (R00216, EC 1.1.1.40). Catalysed by malate dehydrogenase (oxaloacetate-decarboxylating)(NADP+): SBO_2478.
  D-Ribose 5-phosphate <=> 5-Phospho-alpha-D-ribose 1-diphosphate. ATP + D-Ribose 5-phosphate <=> AMP + 5-Phospho-alpha-D-ribose 1-diphosphate (R01049, EC 2.7.6.1). Catalysed by ribose-phosphate pyrophosphokinase: prsA (SBO_1860).
  (Z)-But-2-ene-1,2,3-tricarboxylate <=> (2S,3R)-3-Hydroxybutane-1,2,3-tricarboxylate. (2S,3R)-3-Hydroxybutane-1,2,3-tricarboxylate <=> (Z)-But-2-ene-1,2,3-tricarboxylate + H2O (R04425, EC 4.2.1.99). Catalysed by aconitate hydratase 2 / 2-methylisocitrate dehydratase: acnB.
  (S)-Malate <=> Acetyl-CoA + Glyoxylate. (S)-Malate + CoA <=> Acetyl-CoA + H2O + Glyoxylate (R00472, EC 2.3.3.9). Catalysed by malate synthase: aceB (SBO_4034).
  Succinate semialdehyde <=> 4-Hydroxybutanoic acid. 4-Hydroxybutanoic acid + NAD+ <=> Succinate semialdehyde + NADH + H+ (R01644, EC 1.1.1.61). Catalysed by 4-hydroxybutyrate dehydrogenase / sulfolactaldehyde 3-reductase: yihU (SBO_3887).
  2-Oxoglutarate => Succinyl-CoA. 2-Oxoglutarate + CoA + NAD+ <=> Succinyl-CoA + CO2 + NADH + H+ (R08549, EC 1.2.1.105). Catalysed by 2-oxoglutarate dehydrogenase E1 component: sucA; dihydrolipoyl dehydrogenase: lpdA; 2-oxoglutarate dehydrogenase E2 component (dihydrolipoamide succinyltransferase): sucB.
  alpha-D-Glucose 6-phosphate <=> beta-D-Fructose 6-phosphate (R02740, EC 5.3.1.9). Catalysed by glucose-6-phosphate isomerase: pgi.
  L-Serine => Ammonia + Pyruvate. L-Serine <=> Pyruvate + Ammonia (R00220, EC 4.3.1.17, 4.3.1.19). Catalysed by L-serine dehydratase: sdaA (SBO_1270), sdaB (SBO_2678), SBO_2977; threonine dehydratase: tdcB (SBO_2982), ilvA (SBO_3783).
  Ammonia => Carbamoyl phosphate. ATP + Ammonia + HCO3- <=> ADP + Carbamoyl phosphate + H2O (R00150, EC 2.7.2.2). Catalysed by carbamate kinase: yqeA (SBO_3110).
  Formate => CO2. Formate + NAD+ <=> H+ + CO2 + NADH (R00519, EC 1.17.1.9). Catalysed by formate dehydrogenase major subunit: fdoG (SBO_3908); formate dehydrogenase iron-sulfur subunit: fdoH (SBO_3907); formate dehydrogenase subunit gamma: fdoI (SBO_3906).
  D-Gluconic acid => 6-Phospho-D-gluconate. ATP + D-Gluconic acid <=> ADP + 6-Phospho-D-gluconate (R01737, EC 2.7.1.12). Catalysed by gluconokinase: gntK (SBO_3434).
  Formaldehyde => Formate. S-Formylglutathione + H2O <=> Formate + Glutathione (R00527, EC 3.1.2.12). Catalysed by S-formylglutathione hydrolase: yeiG (SBO_2173).

The pathway described above: Carbon metabolism - Shigella boydii Sb227 (serotype 4)
KEGG pathway sbo01200
Class: Pathway map

Carbon metabolism is the most basic aspect of life. This map presents an overall view of central carbon metabolism, where the number of carbons is shown for each compound denoted by a circle, excluding a cofactor (CoA, CoM, THF, or THMPT) that is replaced by an asterisk. The map contains carbon utilization pathways of glycolysis (map00010), pentose phosphate pathway (map00030), and citrate cycle (map00020), and six known carbon fixation pathways (map00710 and map00720) as well as some pathways of methane metabolism (map00680). The six carbon fixation pathways are: (1) reductive pentose phosphate cycle (Calvin cycle) in plants and cyanobacteria that perform oxygenic photosynthesis, (2) reductive citrate cycle in photosynthetic green sulfur bacteria and some chemolithoautotrophs, (3) 3-hydroxypropionate bi-cycle in photosynthetic green nonsulfur bacteria, two variants of 4-hydroxybutyrate pathways in Crenarchaeota called (4) hydroxypropionate-hydroxybutyrate cycle and (5) dicarboxylate-hydroxybutyrate cycle, and (6) reductive acetyl-CoA pathway in methanogenic bacteria.

Modules complete in this genome
  Serine biosynthesis, glycerate-3P => serine (M00020)
  Cysteine biosynthesis, serine => cysteine (M00021)
  Citrate cycle, first carbon oxidation, oxaloacetate => 2-oxoglutarate (M00010)
  Citrate cycle, second carbon oxidation, 2-oxoglutarate => oxaloacetate (M00011)
  Glycolysis, core module involving three-carbon compounds (M00002)
  Pentose phosphate pathway (Pentose phosphate cycle) (M00004)
  PRPP biosynthesis, ribose-5P => PRPP (M00005)
  Pentose phosphate pathway, oxidative phase, glucose-6P => ribulose-5P (M00006)
  Glycolysis (Embden-Meyerhof pathway), glucose => pyruvate (M00001)
  Pentose phosphate pathway, non-oxidative phase, fructose-6P => ribose-5P (M00007)
  Entner-Doudoroff pathway, glucose-6P => glyceraldehyde-3P + pyruvate (M00008)
  Citrate cycle (TCA cycle, Krebs cycle) (M00009)
  Glycine cleavage system (M00621)
  Phosphate acetyltransferase-acetate kinase pathway, acetyl-CoA => acetate (M00579)
  CAM (Crassulacean acid metabolism), dark (M00168)
  Pyruvate oxidation, pyruvate => acetyl-CoA (M00307)
